Organism: Homo sapiens
Category: Metabolite Pathway / Metabolic

Description:
A triglyceride (TG, triacylglycerol, TAG, or triacylglyceride) is an ester derived from glycerol and three fatty acids. Triglycerides are the main constituents of body fat in humans and other animals, as well as vegetable fat. They are also present in the blood to enable the bidirectional transference of adipose fat and blood glucose from the liver, and are a major component of human skin oils. (Wikipedia) De novo biosynthesis of triglycerides is also known as the phosphatidic acid pathway, and it is mainly associated with the liver and adipose tissue. All membrane-localized enzymes are coloured dark green in the image. First, dihydroxyacetone phosphate (or glycerone phosphate) from glycolysis is used by the cytosolic enzyme glycerol-3-phosphate dehydrogenase [NAD(+)] to synthesize sn-glycerol 3-phosphate. Second, the mitochondrial outer membrane enzyme glycerol-3-phosphate acyltransferase esterifies an acyl-group to the sn-1 position of sn-glycerol 3-phosphate to form 1-acyl-sn-glycerol 3-phosphate (lysophosphatidic acid or LPA). The next three steps are localized to the endoplasmic reticulum membrane. The enzyme 1-acyl-sn-glycerol-3-phosphate acyltransferase converts LPA into phosphatidic acid (1,2-diacyl-sn-glycerol 3-phosphate) by esterifying an acyl-group to the sn-2 position of the glycerol backbone. Next, magnesium-dependent phosphatidate phosphatase catalyzes the conversion of phosphatidic acid into diacylglycerol. Last, the enzyme diacylglycerol O-acyltransferase synthesizes triacylglycerol from diacylglycerol and a fatty acyl-CoA.

Proteins:
Glycerol-3-phosphate acyltransferase 1, mitochondrial (GPAM, Q9HCL2); Glycerol-3-phosphate dehydrogenase [NAD(+)], cytoplasmic (GPD1, P21695); 1-acyl-sn-glycerol-3-phosphate acyltransferase alpha (AGPAT1, Q99943); Diacylglycerol O-acyltransferase 1 (DGAT1, O75907); Phosphatidate phosphatase LPIN1 (LPIN1, Q14693)

Metabolites:
Anteisoheneicosanoyl-CoA; Coenzyme A; DG(20:0/i-14:0/0:0); Dihydroxyacetone phosphate; Eicosanoyl-CoA; Glycerol 3-phosphate; Hydrogen Ion; Isotetradecanoyl-CoA; LPA(20:0/0:0); NAD; NADH; PA(20:0/i-14:0); Phosphate; TG(20:0/i-14:0/a-21:0); Water

Steps:
1. NADH + Dihydroxyacetone phosphate + Hydrogen Ion => NAD + Glycerol 3-phosphate; catalysed by Glycerol-3-phosphate dehydrogenase [NAD(+)], cytoplasmic (GPD1)
2. Eicosanoyl-CoA + Glycerol 3-phosphate => Coenzyme A + LPA(20:0/0:0); catalysed by Glycerol-3-phosphate acyltransferase 1, mitochondrial (GPAM)
3. LPA(20:0/0:0) + Isotetradecanoyl-CoA => Coenzyme A + PA(20:0/i-14:0); catalysed by 1-acyl-sn-glycerol-3-phosphate acyltransferase alpha (AGPAT1)
4. Water + PA(20:0/i-14:0) => DG(20:0/i-14:0/0:0) + Phosphate; catalysed by Phosphatidate phosphatase LPIN1 (LPIN1)
5. DG(20:0/i-14:0/0:0) + Anteisoheneicosanoyl-CoA => Coenzyme A + TG(20:0/i-14:0/a-21:0); catalysed by Diacylglycerol O-acyltransferase 1 (DGAT1)

Linked pathways:
Glycolysis via Dihydroxyacetone phosphate

References:
PMID 18238778, PMID 21873652, PMID 16214399, PMID 8944226, PMID 24549054, PMID 7772607, PMID 14702039, PMID 17974005

Pathway: De Novo Triacylglycerol Biosynthesis TG(20:0/i-14:0/a-21:0) (SMP0034143, PW035045)